Glycolysis / Gluconeogenesis in Leishmania major strain Friedlin
Subsystem of Published model iAC560, a genome-scale metabolic model of Leishmania major strain Friedlin. It holds 20 reactions and 33 genes.
The model file names no subsystems; reactions are grouped by the subsystem or pathway that their identifiers have in BiGG, VMH, KEGG or MetaCyc, so a group may be only a fragment of its pathway.

reaction | equation | compartment | EC | gene rule | PMID
aldose 1-epimerase, cytosolic | alpha D glucose <=> beta D glucose | cytosol | 5.1.3.3 | LmjF23.0430 or LmjF35.0970 | -
aldose 1-epimerase, glycosomal | alpha D glucose <=> beta D glucose | glycosome | - | LmjF35.0980 or LmjF34.3380 | -
Glucokinase | ATP + beta D glucose => ADP + beta D glucose 6 phosphate + H | glycosome | - | LmjF36.2320 or LmjF21.0240 or LmjF21.0250 | -
glucose-6-phosphate isomerase, glycosomal | alpha D Glucose 6 phosphate <=> beta D glucose 6 phosphate | glycosome | - | LmjF12.0530 | -
aldehyde dehydrogenase (NAD), mitochondrial | Acetaldehyde + H2O + Nicotinamide adenine dinucleotide => Acetate + 2 H + Nicotinamide adenine dinucleotide reduced | mitochondria | 1.2.1.3, 1.2.1.5 | LmjF25.1120 | -
fumarase, glycosomal | Fumarate + H2O <=> L Malate | glycosome | - | LmjF29.1960 | -
glyceraldehyde-3-phosphate dehydrogenase (NAD) | Glyceraldehyde 3 phosphate + Nicotinamide adenine dinucleotide + Phosphate <=> 3 Phospho D glyceroyl phosphate + H + Nicotinamide adenine dinucleotide reduced | cytosol | 1.2.1.12, 1.2.1.59 | LmjF35.4750 | -
phosphoglycerate kinase | 3 Phospho D glyceroyl phosphate + ADP <=> 3 Phospho D glycerate + ATP | cytosol | 2.7.2.3 | LmjF20.0110 and LmjF20.0100 and LmjF30.3380 | -
phosphoglycerate mutase | 3 Phospho D glycerate <=> D Glycerate 2 phosphate | cytosol | 5.4.2.1, 5.4.2.11, 5.4.2.12 | LmjF33.2110 or LmjF36.4070 or LmjF08.0060 or LmjF36.6650 or LmjF28.2220 | -
enolase | D Glycerate 2 phosphate <=> H2O + Phosphoenolpyruvate | cytosol | 4.2.1.11 | LmjF14.1160 or LmjF32.3760 | -
pyruvate kinase | ADP + H + Phosphoenolpyruvate => ATP + Pyruvate | cytosol | 2.7.1.40 | LmjF35.0030 or LmjF35.0020 | -
glycerol kinase, glycosomal | ATP + Glycerol <=> ADP + sn Glycerol 3 phosphate + H | glycosome | - | LmjF35.3080 | -
glucose-6-phosphate isomerase, glycosomal | alpha D Glucose 6 phosphate <=> D Fructose 6 phosphate | glycosome | - | LmjF12.0530 | -
phosphofructokinase, glycosomal | ATP + D Fructose 6 phosphate => ADP + D Fructose 1 6 bisphosphate + H | glycosome | - | LmjF29.2510 | -
fructose-bisphosphate aldolase, glycosomal | D Fructose 1 6 bisphosphate <=> Dihydroxyacetone phosphate + Glyceraldehyde 3 phosphate | glycosome | - | LmjF36.1260 | -
triose-phosphate isomerase, glycosomal | Dihydroxyacetone phosphate <=> Glyceraldehyde 3 phosphate | glycosome | - | LmjF24.0850 | -
glyceraldehyde-3-phosphate dehydrogenase (NAD), glycosomal | Glyceraldehyde 3 phosphate + Nicotinamide adenine dinucleotide + Phosphate <=> 3 Phospho D glyceroyl phosphate + H + Nicotinamide adenine dinucleotide reduced | glycosome | - | LmjF30.2980 or LmjF30.2970 or LmjF36.2350 | -
phosphoglycerate kinase, glycosomal | 3 Phospho D glyceroyl phosphate + ADP <=> 3 Phospho D glycerate + ATP | glycosome | - | LmjF20.0110 and LmjF20.0100 and LmjF30.3380 | -
fructose-bisphosphatase, glycosomal | D Fructose 1 6 bisphosphate + H2O => D Fructose 6 phosphate + Phosphate | glycosome | - | LmjF04.1160 | -
phosphoenolpyruvate carboxykinase, glycosomal | ATP + Oxaloacetate <=> ADP + CO2 + Phosphoenolpyruvate | glycosome | - | LmjF27.1805 or LmjF27.1810 | -